One subsystem of AGORA 1.03 Clostridium glycolicum ATCC 14880 = DSM 1288, a genome-scale metabolic model of Clostridium glycolicum ATCC 14880 = DSM 1288: 9 reactions and 8 genes.

1. anthranilate synthase, EC 4.1.3.27
   chorismate + L-glutamine => anthranilate + L-glutamate(1-) + H+ + pyruvate  (cytosol)
   Genes: 1121315.3.peg.1866 or 1121315.3.peg.1867

2. anthranilate phosphoribosyltransferase, EC 2.4.2.18
   anthranilate + 5-Phospho-alpha-D-ribose 1-diphosphate => Diphosphate + N-(5-Phospho-D-ribosyl)anthranilate  (cytosol)
   Genes: 1121315.3.peg.1865

3. phosphoribosylanthranilate isomerase, EC 5.3.1.24
   N-(5-Phospho-D-ribosyl)anthranilate <=> 1-(2-Carboxyphenylamino)-1-deoxy-D-ribulose 5-phosphate  (cytosol)
   Genes: 1121315.3.peg.1863

4. indole-3-glycerol-phosphate synthase, EC 4.1.1.48
   1-(2-Carboxyphenylamino)-1-deoxy-D-ribulose 5-phosphate + H+ => C-(3-Indolyl)-glycerol 3-phosphate + CO2 + H2O  (cytosol)
   Genes: 1121315.3.peg.1864

5. tryptophan synthase (indoleglycerol phosphate), EC 4.2.1.20
   C-(3-Indolyl)-glycerol 3-phosphate + L-serine => Glyceraldehyde 3-phosphate + H2O + L-tryptophan  (cytosol)
   Genes: 1121315.3.peg.1861 or 1121315.3.peg.1862

6. tryptophan transaminase, EC 2.6.1.27
   2-Oxoglutarate + L-tryptophan <=> L-glutamate(1-) + Indolepyruvate  (cytosol)
   Genes: 1121315.3.peg.2329

7. tryptophan synthase (indoleglycerol phosphate), EC 4.1.2.8, 4.2.1.20
   C-(3-Indolyl)-glycerol 3-phosphate => Glyceraldehyde 3-phosphate + Indole  (cytosol)
   Genes: 1121315.3.peg.1861 or 1121315.3.peg.1862

8. tryptophan synthase (indole), EC 4.2.1.122, 4.2.1.20
   Indole + L-serine => H2O + L-tryptophan  (cytosol)
   Genes: 1121315.3.peg.1861 or 1121315.3.peg.1862

9. anthranilate synthase 2, EC 4.1.3.27
   chorismate + Ammonium => anthranilate + H2O + H+ + pyruvate  (cytosol)
   Genes: 1121315.3.peg.1866 or 1121315.3.peg.1867

Subsystem: Tryptophan metabolism